EMBL GEMs Treponema vincentii F0403: Fatty Acid Degradation
Organism: Treponema vincentii F0403
3 reactions and 2 genes.
The model file names no subsystems; reactions are grouped by the subsystem or pathway that their identifiers have in BiGG, VMH, KEGG or MetaCyc, so a group may be only a fragment of its pathway.

- Crotonoyl-CoA + H+ + NADH => Butanoyl-CoA + NAD+ in the cytosol. Acyl-CoA dehydrogenase (butanoyl-CoA) (EC 1.3.99.2), encoded by HMPREF1222_RS04675.
- H+ + Trans-Hex-2-enoyl-CoA + NADH => Hexanoyl-CoA (n-C6:0CoA) + NAD+ in the cytosol. Acyl-CoA dehydrogenase (hexanoyl-CoA) (EC 1.3.1.44), encoded by HMPREF1222_RS04675.
- ATP + CoA + Tetradecanoate (n-C14:0) => AMP + Diphosphate + Tetradecanoyl-CoA (n-C14:0CoA) in the cytosol. Fatty acid  CoA ligase  tetradecanoate, encoded by HMPREF1222_RS00340.